One subsystem of ecModel_batch (SysBioChalmers/EnzymeConstrained_humanModels), a genome-scale metabolic model of Homo sapiens: 21240 reactions and 2308 genes (part 9 of 103).
The model file names no subsystems; reactions are grouped by the subsystem or pathway that their identifiers have in BiGG, VMH, KEGG or MetaCyc, so a group may be only a fragment of its pathway.

reaction | equation | compartment | EC | gene rule | PMID
(No1) | 4.16708e-08 prot_P23526 [extracellular] + pmet_HMR_7136 [cytosol] => adenosine [cytosol] + selenohomocysteine [cytosol] | several | - | AHCY | -
(No2) | 4.16708e-08 prot_Q96HN2 [extracellular] + pmet_HMR_7136 [cytosol] => adenosine [cytosol] + selenohomocysteine [cytosol] | several | - | AHCYL2 | -
(No3) | 4.16708e-08 prot_O43865 [extracellular] + pmet_HMR_7136 [cytosol] => adenosine [cytosol] + selenohomocysteine [cytosol] | several | - | AHCYL1 | -
(No1) | pmet_HMR_7138 [cytosol] + 1.17702e-05 prot_P31513 [extracellular] => H2O [cytosol] + NADP+ [cytosol] + selenomethionine-se-oxide [cytosol] | several | - | FMO3 | -
(No2) | pmet_HMR_7138 [cytosol] + 1.17702e-05 prot_Q01740 [extracellular] => H2O [cytosol] + NADP+ [cytosol] + selenomethionine-se-oxide [cytosol] | several | - | FMO1 | -
(No3) | pmet_HMR_7138 [cytosol] + 1.17702e-05 prot_P31512 [extracellular] => H2O [cytosol] + NADP+ [cytosol] + selenomethionine-se-oxide [cytosol] | several | - | FMO4 | -
(No4) | pmet_HMR_7138 [cytosol] + 1.17702e-05 prot_Q99518 [extracellular] => H2O [cytosol] + NADP+ [cytosol] + selenomethionine-se-oxide [cytosol] | several | - | FMO2 | -
(No5) | pmet_HMR_7138 [cytosol] + 1.17702e-05 prot_P49326 [extracellular] => H2O [cytosol] + NADP+ [cytosol] + selenomethionine-se-oxide [cytosol] | several | - | FMO5 | -
(No1) | 3.14584 prot_Q9NZL9 [extracellular] + pmet_HMR_7139 [cytosol] => Pi [cytosol] + PPi [cytosol] + se-adenosylselenomethionine [cytosol] | several | - | MAT2B | -
(No2) | 3.14584 prot_Q00266 [extracellular] + pmet_HMR_7139 [cytosol] => Pi [cytosol] + PPi [cytosol] + se-adenosylselenomethionine [cytosol] | several | - | MAT1A | -
(No3) | 3.14584 prot_P31153 [extracellular] + pmet_HMR_7139 [cytosol] => Pi [cytosol] + PPi [cytosol] + se-adenosylselenomethionine [cytosol] | several | - | MAT2A | -
(No1) | 0.0213675 prot_Q9UBC3 [extracellular] + pmet_HMR_8640 [nucleus] => DNA-5-methylcytosine [nucleus] + H+ [nucleus] + se-adenosyl-L-selenohomocysteine [nucleus] | several | - | DNMT3B | -
(No2) | 0.0213675 prot_O14717 [extracellular] + pmet_HMR_8640 [nucleus] => DNA-5-methylcytosine [nucleus] + H+ [nucleus] + se-adenosyl-L-selenohomocysteine [nucleus] | several | - | TRDMT1 | -
(No3) | 0.0213675 prot_Q9Y6K1 [extracellular] + pmet_HMR_8640 [nucleus] => DNA-5-methylcytosine [nucleus] + H+ [nucleus] + se-adenosyl-L-selenohomocysteine [nucleus] | several | - | DNMT3A | -
(No4) | 0.0213675 prot_P26358 [extracellular] + pmet_HMR_8640 [nucleus] => DNA-5-methylcytosine [nucleus] + H+ [nucleus] + se-adenosyl-L-selenohomocysteine [nucleus] | several | - | DNMT1 | -
(No1) | 2.95508e-05 prot_P21953 [extracellular] + pmet_HMR_3748 [mitochondria] => CO2 [mitochondria] + H+ [mitochondria] + isobutyryl-CoA [mitochondria] + NADH [mitochondria] | several | - | BCKDHB | -
(No2) | 2.95508e-05 prot_P12694 [extracellular] + pmet_HMR_3748 [mitochondria] => CO2 [mitochondria] + H+ [mitochondria] + isobutyryl-CoA [mitochondria] + NADH [mitochondria] | several | - | BCKDHA | -
(No1) | 6.82501e-06 prot_P16219 [extracellular] + pmet_HMR_3751 [mitochondria] => methacrylyl-CoA [mitochondria] + ubiquinol [mitochondria] | several | - | ACADS | -
(No2) | 6.82501e-06 prot_P45954 [extracellular] + pmet_HMR_3751 [mitochondria] => methacrylyl-CoA [mitochondria] + ubiquinol [mitochondria] | several | - | ACADSB | -
(No1) | 2.38368e-06 prot_P40939 [extracellular] + pmet_HMR_3753 [mitochondria] => 3-hydroxyisobutyryl-CoA [mitochondria] | several | - | HADHA | -
(No2) | 4.90167e-08 prot_P30084 [extracellular] + pmet_HMR_3753 [mitochondria] => 3-hydroxyisobutyryl-CoA [mitochondria] | several | - | ECHS1 | -
(No1) | 7.93651e-05 prot_P51648 [extracellular] + pmet_HMR_3759 [mitochondria] => H+ [mitochondria] + methylmalonate [mitochondria] + NADH [mitochondria] | several | - | ALDH3A2 | -
(No2) | 7.93651e-05 prot_P05091 [extracellular] + pmet_HMR_3759 [mitochondria] => H+ [mitochondria] + methylmalonate [mitochondria] + NADH [mitochondria] | several | - | ALDH2 | -
(No3) | 7.93651e-05 prot_P30837 [extracellular] + pmet_HMR_3759 [mitochondria] => H+ [mitochondria] + methylmalonate [mitochondria] + NADH [mitochondria] | several | - | ALDH1B1 | -
(No4) | 9.25926e-06 prot_Q06278 [extracellular] + pmet_HMR_3759 [mitochondria] => H+ [mitochondria] + methylmalonate [mitochondria] + NADH [mitochondria] | several | - | AOX1 | -
(No5) | 7.93651e-05 prot_P49189 [extracellular] + pmet_HMR_3759 [mitochondria] => H+ [mitochondria] + methylmalonate [mitochondria] + NADH [mitochondria] | several | - | ALDH9A1 | -
(No6) | 7.93651e-05 prot_P49419 [extracellular] + pmet_HMR_3759 [mitochondria] => H+ [mitochondria] + methylmalonate [mitochondria] + NADH [mitochondria] | several | - | ALDH7A1 | -
(No1) | 2.95508e-05 prot_P21953 [extracellular] + pmet_HMR_3767 [mitochondria] => CO2 [mitochondria] + H+ [mitochondria] + isovaleryl-CoA [mitochondria] + NADH [mitochondria] | several | - | BCKDHB | -
(No2) | 2.95508e-05 prot_P12694 [extracellular] + pmet_HMR_3767 [mitochondria] => CO2 [mitochondria] + H+ [mitochondria] + isovaleryl-CoA [mitochondria] + NADH [mitochondria] | several | - | BCKDHA | -
(No1) | pmet_HMR_3773 [mitochondria] + 6.94444e-05 prot_Q96RQ3 [extracellular] => 3-methylglutaconyl-CoA [mitochondria] + ADP [mitochondria] + Pi [mitochondria] | several | - | MCCC1 | -
(No2) | pmet_HMR_3773 [mitochondria] + 6.94444e-05 prot_Q9HCC0 [extracellular] => 3-methylglutaconyl-CoA [mitochondria] + ADP [mitochondria] + Pi [mitochondria] | several | - | MCCC2 | -
(No1) | 2.95508e-05 prot_P21953 [extracellular] + pmet_HMR_3780 [mitochondria] => 2-methylbutyryl-CoA [mitochondria] + CO2 [mitochondria] + H+ [mitochondria] + NADH [mitochondria] | several | - | BCKDHB | -
(No2) | 2.95508e-05 prot_P12694 [extracellular] + pmet_HMR_3780 [mitochondria] => 2-methylbutyryl-CoA [mitochondria] + CO2 [mitochondria] + H+ [mitochondria] + NADH [mitochondria] | several | - | BCKDHA | -
(No1) | 6.82501e-06 prot_P16219 [extracellular] + pmet_HMR_3783 [mitochondria] => tiglyl-CoA [mitochondria] + ubiquinol [mitochondria] | several | - | ACADS | -
(No2) | 6.82501e-06 prot_P45954 [extracellular] + pmet_HMR_3783 [mitochondria] => tiglyl-CoA [mitochondria] + ubiquinol [mitochondria] | several | - | ACADSB | -
(No1) | 2.38368e-06 prot_P40939 [extracellular] + pmet_HMR_3785 [mitochondria] => (S)-3-hydroxy-2-methylbutyryl-CoA [mitochondria] | several | - | HADHA | -
(No2) | 4.90167e-08 prot_P30084 [extracellular] + pmet_HMR_3785 [mitochondria] => (S)-3-hydroxy-2-methylbutyryl-CoA [mitochondria] | several | - | ECHS1 | -
(No1) | 2.95508e-08 prot_Q9H6R3 [extracellular] + pmet_HMR_3796 [mitochondria] => CoA [mitochondria] + propinol adenylate [mitochondria] | several | - | ACSS3 | -
(No2) | 2.95508e-08 prot_Q9NR19 [extracellular] + pmet_HMR_3796 [mitochondria] => CoA [mitochondria] + propinol adenylate [mitochondria] | several | - | ACSS2 | -
(No3) | 2.95508e-08 prot_Q9NUB1 [extracellular] + pmet_HMR_3796 [mitochondria] => CoA [mitochondria] + propinol adenylate [mitochondria] | several | - | ACSS1 | -
(No1) | 1.52877e-07 prot_Q99714 [extracellular] + pmet_HMR_3823 [mitochondria] => 2-methylacetoacetyl-CoA [mitochondria] + H+ [mitochondria] + NADH [mitochondria] | several | - | HSD17B10 | -
(No2) | 1.52877e-07 prot_Q16836 [extracellular] + pmet_HMR_3823 [mitochondria] => 2-methylacetoacetyl-CoA [mitochondria] + H+ [mitochondria] + NADH [mitochondria] | several | - | HADH | -
(No1) | 2.95508e-05 prot_P21953 [extracellular] + pmet_HMR_6416 [mitochondria] => CO2 [mitochondria] + S-(2-methylpropanoyl)-dihydrolipoamide [mitochondria] | several | - | BCKDHB | -
(No2) | 2.95508e-05 prot_P12694 [extracellular] + pmet_HMR_6416 [mitochondria] => CO2 [mitochondria] + S-(2-methylpropanoyl)-dihydrolipoamide [mitochondria] | several | - | BCKDHA | -
(No1) | pmet_HMR_3988 [lysosome] + 2.00321e-07 prot_P07686 [extracellular] => 2 N-acetylglucosamine [lysosome] | several | - | HEXB | -
(No2) | pmet_HMR_3988 [lysosome] + 2.00321e-07 prot_Q8WVB3 [extracellular] => 2 N-acetylglucosamine [lysosome] | several | - | HEXD | -
(No3) | pmet_HMR_3988 [lysosome] + 2.00321e-07 prot_P06865 [extracellular] => 2 N-acetylglucosamine [lysosome] | several | - | HEXA | -
(No1) | pmet_HMR_4158 [cytosol] + 7.86906e-05 prot_Q16222 [extracellular] => PPi [cytosol] + UDP-N-acetylglucosamine [cytosol] | several | - | UAP1 | -
(No2) | pmet_HMR_4158 [cytosol] + 1.12007 prot_Q3KQV9 [extracellular] => PPi [cytosol] + UDP-N-acetylglucosamine [cytosol] | several | - | UAP1L1 | -
(No1) | pmet_HMR_4299 [cytosol] + 1.06838e-06 prot_P46926 [extracellular] => fructose-6-phosphate [cytosol] + NH3 [cytosol] | several | - | GNPDA1 | -
(No2) | pmet_HMR_4299 [cytosol] + 1.06838e-06 prot_Q8TDQ7 [extracellular] => fructose-6-phosphate [cytosol] + NH3 [cytosol] | several | - | GNPDA2 | -
(No1) | pmet_HMR_4300 [cytosol] + 7.82473e-06 prot_O94808 [extracellular] => glucosamine-6-phosphate [cytosol] + glutamate [cytosol] | several | - | GFPT2 | -
(No2) | pmet_HMR_4300 [cytosol] + 7.82473e-06 prot_Q06210 [extracellular] => glucosamine-6-phosphate [cytosol] + glutamate [cytosol] | several | - | GFPT1 | -
(No1) | 4.06108e-06 prot_P35557 [extracellular] + pmet_HMR_4494 [cytosol] => ADP [cytosol] + glucosamine-6-phosphate [cytosol] | several | - | GCK | -
(No2) | 4.45871e-06 prot_Q2TB90 [extracellular] + pmet_HMR_4494 [cytosol] => ADP [cytosol] + glucosamine-6-phosphate [cytosol] | several | - | HKDC1 | -
(No3) | 4.45871e-06 prot_P19367 [extracellular] + pmet_HMR_4494 [cytosol] => ADP [cytosol] + glucosamine-6-phosphate [cytosol] | several | - | HK1 | -
(No4) | 4.45871e-06 prot_P52789 [extracellular] + pmet_HMR_4494 [cytosol] => ADP [cytosol] + glucosamine-6-phosphate [cytosol] | several | - | HK2 | -
(No5) | 4.45871e-06 prot_P52790 [extracellular] + pmet_HMR_4494 [cytosol] => ADP [cytosol] + glucosamine-6-phosphate [cytosol] | several | - | HK3 | -
(No1) | pmet_HMR_8375 [cytosol] + 9.25926e-05 prot_Q9H8J5 [extracellular] => N-acetylglucosamine [cytosol] | several | - | MANSC1 | -
(No2) | pmet_HMR_8375 [cytosol] + 9.25926e-05 prot_P36222 [extracellular] => N-acetylglucosamine [cytosol] | several | - | CHI3L1 | -
(No3) | pmet_HMR_8375 [cytosol] + 9.25926e-05 prot_Q13231 [extracellular] => N-acetylglucosamine [cytosol] | several | - | CHIT1 | -
(No4) | pmet_HMR_8375 [cytosol] + 9.25926e-05 prot_Q9BZP6 [extracellular] => N-acetylglucosamine [cytosol] | several | - | CHIA | -
(No1) | pmet_HMR_5130 [cytosol] + 3.6075e-05 prot_P54577 [extracellular] => AMP [cytosol] + L-tyrosyl-tRNA(tyr) [cytosol] + PPi [cytosol] | several | - | YARS1 | -
(No2) | pmet_HMR_5130 [cytosol] + 3.6075e-05 prot_Q9Y2Z4 [extracellular] => AMP [cytosol] + L-tyrosyl-tRNA(tyr) [cytosol] + PPi [cytosol] | several | - | YARS2 | -
(No1) | pmet_HMR_5131 [cytosol] + 2.31481e-06 prot_P49588 [extracellular] => AMP [cytosol] + L-alanyl-tRNA(ala) [cytosol] + PPi [cytosol] | several | - | AARS1 | -
(No2) | pmet_HMR_5131 [cytosol] + 2.31481e-06 prot_Q5JTZ9 [extracellular] => AMP [cytosol] + L-alanyl-tRNA(ala) [cytosol] + PPi [cytosol] | several | - | AARS2 | -
(No1) | pmet_HMR_5132 [cytosol] + 1.79211e-05 prot_P54136 [extracellular] => AMP [cytosol] + L-arginyl-tRNA(arg) [cytosol] + PPi [cytosol] | several | - | RARS1 | -
(No2) | pmet_HMR_5132 [cytosol] + 1.79211e-05 prot_Q5T160 [extracellular] => AMP [cytosol] + L-arginyl-tRNA(arg) [cytosol] + PPi [cytosol] | several | - | RARS2 | -
(No1) | pmet_HMR_5133 [cytosol] + 2.75028e-05 prot_O43776 [extracellular] => AMP [cytosol] + L-asparaginyl-tRNA(asn) [cytosol] + PPi [cytosol] | several | - | NARS1 | -
(No2) | pmet_HMR_5133 [cytosol] + 2.75028e-05 prot_Q96I59 [extracellular] => AMP [cytosol] + L-asparaginyl-tRNA(asn) [cytosol] + PPi [cytosol] | several | - | NARS2 | -
(No1) | pmet_HMR_5134 [cytosol] + 4.14594e-05 prot_P14868 [extracellular] => AMP [cytosol] + L-aspartyl-tRNA(asp) [cytosol] + PPi [cytosol] | several | - | DARS1 | -
(No2) | pmet_HMR_5134 [cytosol] + 4.14594e-05 prot_Q6PI48 [extracellular] => AMP [cytosol] + L-aspartyl-tRNA(asp) [cytosol] + PPi [cytosol] | several | - | DARS2 | -
(No1) | pmet_HMR_5135 [cytosol] + 1.95618e-06 prot_P49589 [extracellular] => AMP [cytosol] + L-cysteinyl-tRNA(cys) [cytosol] + PPi [cytosol] | several | - | CARS1 | -
(No2) | pmet_HMR_5135 [cytosol] + 1.95618e-06 prot_Q9HA77 [extracellular] => AMP [cytosol] + L-cysteinyl-tRNA(cys) [cytosol] + PPi [cytosol] | several | - | CARS2 | -
(No1) | pmet_HMR_5137 [cytosol] + 0.000235405 prot_Q5JPH6 [extracellular] => AMP [cytosol] + L-glutamyl-tRNA(glu) [cytosol] + PPi [cytosol] | several | - | EARS2 | -
(No2) | pmet_HMR_5137 [cytosol] + 3.42936e-06 prot_P07814 [extracellular] => AMP [cytosol] + L-glutamyl-tRNA(glu) [cytosol] + PPi [cytosol] | several | - | EPRS1 | -
(No1) | pmet_HMR_5139 [cytosol] + 6.94444e-06 prot_P49590 [extracellular] => AMP [cytosol] + L-histidyl-tRNA(his) [cytosol] + PPi [cytosol] | several | - | HARS2 | -
(No2) | pmet_HMR_5139 [cytosol] + 6.94444e-06 prot_P12081 [extracellular] => AMP [cytosol] + L-histidyl-tRNA(his) [cytosol] + PPi [cytosol] | several | - | HARS1 | -
(No1) | pmet_HMR_5140 [cytosol] + 2.67094e-06 prot_Q9NSE4 [extracellular] => AMP [cytosol] + L-isoleucyl-tRNA(ile) [cytosol] + PPi [cytosol] | several | - | IARS2 | -
(No2) | pmet_HMR_5140 [cytosol] + 2.67094e-06 prot_P41252 [extracellular] => AMP [cytosol] + L-isoleucyl-tRNA(ile) [cytosol] + PPi [cytosol] | several | - | IARS1 | -
(No1) | pmet_HMR_5141 [cytosol] + 0.000347222 prot_Q15031 [extracellular] => AMP [cytosol] + L-leucyl-tRNA(leu) [cytosol] + PPi [cytosol] | several | - | LARS2 | -
(No2) | pmet_HMR_5141 [cytosol] + 0.000347222 prot_Q9P2J5 [extracellular] => AMP [cytosol] + L-leucyl-tRNA(leu) [cytosol] + PPi [cytosol] | several | - | LARS1 | -
(No1) | pmet_HMR_5143 [cytosol] + 0.00841751 prot_P56192 [extracellular] => AMP [cytosol] + L-methionyl-tRNA(met) [cytosol] + PPi [cytosol] | several | - | MARS1 | -
(No2) | pmet_HMR_5143 [cytosol] + 0.00841751 prot_Q96GW9 [extracellular] => AMP [cytosol] + L-methionyl-tRNA(met) [cytosol] + PPi [cytosol] | several | - | MARS2 | -
(No1) | pmet_HMR_5145 [cytosol] + 9.57854e-05 prot_Q9NSD9 [extracellular] => AMP [cytosol] + L-phenylalanyl-tRNA(phe) [cytosol] + PPi [cytosol] | several | - | FARSB | -
(No2) | pmet_HMR_5145 [cytosol] + 9.57854e-05 prot_O95363 [extracellular] => AMP [cytosol] + L-phenylalanyl-tRNA(phe) [cytosol] + PPi [cytosol] | several | - | FARS2 | -
(No3) | pmet_HMR_5145 [cytosol] + 9.57854e-05 prot_Q9Y285 [extracellular] => AMP [cytosol] + L-phenylalanyl-tRNA(phe) [cytosol] + PPi [cytosol] | several | - | FARSA | -
(No1) | 3.42936e-06 prot_P07814 [extracellular] + pmet_HMR_5146 [cytosol] => AMP [cytosol] + L-prolyl-tRNA(pro) [cytosol] + PPi [cytosol] | several | - | EPRS1 | -
(No2) | pmet_HMR_5146 [cytosol] + 3.42936e-06 prot_Q7L3T8 [extracellular] => AMP [cytosol] + L-prolyl-tRNA(pro) [cytosol] + PPi [cytosol] | several | - | PARS2 | -
(No1) | pmet_HMR_5147 [cytosol] + 7.12251e-05 prot_P49591 [extracellular] => AMP [cytosol] + L-seryl-tRNA(ser) [cytosol] + PPi [cytosol] | several | - | SARS1 | -
(No2) | pmet_HMR_5147 [cytosol] + 7.12251e-05 prot_Q9NP81 [extracellular] => AMP [cytosol] + L-seryl-tRNA(ser) [cytosol] + PPi [cytosol] | several | - | SARS2 | -
(No1) | pmet_HMR_5148 [cytosol] + 3.08642e-06 prot_P26639 [extracellular] => AMP [cytosol] + L-threonyl-tRNA(thr) [cytosol] + PPi [cytosol] | several | - | TARS1 | -
(No2) | pmet_HMR_5148 [cytosol] + 3.08642e-06 prot_Q9BW92 [extracellular] => AMP [cytosol] + L-threonyl-tRNA(thr) [cytosol] + PPi [cytosol] | several | - | TARS2 | -
(No3) | pmet_HMR_5148 [cytosol] + 3.08642e-06 prot_A2RTX5 [extracellular] => AMP [cytosol] + L-threonyl-tRNA(thr) [cytosol] + PPi [cytosol] | several | - | TARS3 | -
(No1) | pmet_HMR_5149 [cytosol] + 0.000198413 prot_Q9UGM6 [extracellular] => AMP [cytosol] + L-tryptophanyl-tRNA(trp) [cytosol] + PPi [cytosol] | several | - | WARS2 | -
(No2) | pmet_HMR_5149 [cytosol] + 0.000198413 prot_P23381 [extracellular] => AMP [cytosol] + L-tryptophanyl-tRNA(trp) [cytosol] + PPi [cytosol] | several | - | WARS1 | -
(No1) | pmet_HMR_5150 [cytosol] + 5.55556e-06 prot_Q5ST30 [extracellular] => AMP [cytosol] + L-valyl-tRNA(val) [cytosol] + PPi [cytosol] | several | - | VARS2 | -
(No2) | pmet_HMR_5150 [cytosol] + 5.55556e-06 prot_P26640 [extracellular] => AMP [cytosol] + L-valyl-tRNA(val) [cytosol] + PPi [cytosol] | several | - | VARS1 | -
(No1) | pmet_HMR_7171 [Golgi apparatus] + 8.68056e-06 prot_Q11201 [extracellular] => CMP [Golgi apparatus] + sialyl-T antigen [Golgi apparatus] | several | - | ST3GAL1 | -
(No2) | pmet_HMR_7171 [Golgi apparatus] + 0.00047081 prot_Q11206 [extracellular] => CMP [Golgi apparatus] + sialyl-T antigen [Golgi apparatus] | several | - | ST3GAL4 | -
(No3) | pmet_HMR_7171 [Golgi apparatus] + 8.68056e-06 prot_Q16842 [extracellular] => CMP [Golgi apparatus] + sialyl-T antigen [Golgi apparatus] | several | - | ST3GAL2 | -
(No1) | pmet_HMR_7175 [Golgi apparatus] + 0.42889 prot_O95395 [extracellular] => core 4 [Golgi apparatus] + UDP [Golgi apparatus] | several | - | GCNT3 | -
(No2) | 3.97393 prot_Q6ZMB0 [extracellular] + pmet_HMR_7175 [Golgi apparatus] => core 4 [Golgi apparatus] + UDP [Golgi apparatus] | several | - | B3GNT6 | -
(No1) | 0.42889 prot_O95395 [extracellular] + pmet_HMR_7180 [Golgi apparatus] => G00031 [Golgi apparatus] + UDP [Golgi apparatus] | several | - | GCNT3 | -
(No2) | pmet_HMR_7180 [Golgi apparatus] + 0.42889 prot_Q9P109 [extracellular] => G00031 [Golgi apparatus] + UDP [Golgi apparatus] | several | - | GCNT4 | -
(No3) | pmet_HMR_7180 [Golgi apparatus] + 0.42889 prot_Q02742 [extracellular] => G00031 [Golgi apparatus] + UDP [Golgi apparatus] | several | - | GCNT1 | -
(No1) | pmet_HMR_7436 [Golgi apparatus] + 8.00512e-05 prot_Q8N428 [extracellular] => Tn-antigen [Golgi apparatus] + UDP [Golgi apparatus] | several | - | GALNT16 | -
(No2) | pmet_HMR_7436 [Golgi apparatus] + 8.00512e-05 prot_Q86SF2 [extracellular] => Tn-antigen [Golgi apparatus] + UDP [Golgi apparatus] | several | - | GALNT7 | -
(No3) | pmet_HMR_7436 [Golgi apparatus] + 8.00512e-05 prot_Q6P9A2 [extracellular] => Tn-antigen [Golgi apparatus] + UDP [Golgi apparatus] | several | - | GALNT18 | -
(No4) | pmet_HMR_7436 [Golgi apparatus] + 8.00512e-05 prot_Q14435 [extracellular] => Tn-antigen [Golgi apparatus] + UDP [Golgi apparatus] | several | - | GALNT3 | -
(No5) | pmet_HMR_7436 [Golgi apparatus] + 8.00512e-05 prot_Q8IXK2 [extracellular] => Tn-antigen [Golgi apparatus] + UDP [Golgi apparatus] | several | - | GALNT12 | -
(No6) | pmet_HMR_7436 [Golgi apparatus] + 8.00512e-05 prot_Q9NY28 [extracellular] => Tn-antigen [Golgi apparatus] + UDP [Golgi apparatus] | several | - | GALNT8 | -
(No7) | pmet_HMR_7436 [Golgi apparatus] + 8.00512e-05 prot_Q8N3T1 [extracellular] => Tn-antigen [Golgi apparatus] + UDP [Golgi apparatus] | several | - | GALNT15 | -
(No8) | pmet_HMR_7436 [Golgi apparatus] + 8.00512e-05 prot_Q7Z7M9 [extracellular] => Tn-antigen [Golgi apparatus] + UDP [Golgi apparatus] | several | - | GALNT5 | -
(No9) | pmet_HMR_7436 [Golgi apparatus] + 8.00512e-05 prot_Q8NCL4 [extracellular] => Tn-antigen [Golgi apparatus] + UDP [Golgi apparatus] | several | - | GALNT6 | -
(No10) | pmet_HMR_7436 [Golgi apparatus] + 8.00512e-05 prot_Q10472 [extracellular] => Tn-antigen [Golgi apparatus] + UDP [Golgi apparatus] | several | - | GALNT1 | -
(No11) | pmet_HMR_7436 [Golgi apparatus] + 8.00512e-05 prot_Q10471 [extracellular] => Tn-antigen [Golgi apparatus] + UDP [Golgi apparatus] | several | - | GALNT2 | -
(No12) | pmet_HMR_7436 [Golgi apparatus] + 8.00512e-05 prot_Q8IUC8 [extracellular] => Tn-antigen [Golgi apparatus] + UDP [Golgi apparatus] | several | - | GALNT13 | -
(No13) | pmet_HMR_7436 [Golgi apparatus] + 8.00512e-05 prot_Q96FL9 [extracellular] => Tn-antigen [Golgi apparatus] + UDP [Golgi apparatus] | several | - | GALNT14 | -
(No14) | pmet_HMR_7436 [Golgi apparatus] + 8.00512e-05 prot_Q86SR1 [extracellular] => Tn-antigen [Golgi apparatus] + UDP [Golgi apparatus] | several | - | GALNT10 | -
(No15) | pmet_HMR_7436 [Golgi apparatus] + 8.00512e-05 prot_Q8NCW6 [extracellular] => Tn-antigen [Golgi apparatus] + UDP [Golgi apparatus] | several | - | GALNT11 | -
(No16) | pmet_HMR_7436 [Golgi apparatus] + 8.00512e-05 prot_Q9HCQ5 [extracellular] => Tn-antigen [Golgi apparatus] + UDP [Golgi apparatus] | several | - | GALNT9 | -
(No17) | pmet_HMR_7436 [Golgi apparatus] + 8.00512e-05 prot_Q6IS24 [extracellular] => Tn-antigen [Golgi apparatus] + UDP [Golgi apparatus] | several | - | GALNT17 | -
(No18) | pmet_HMR_7436 [Golgi apparatus] + 8.00512e-05 prot_Q8N4A0 [extracellular] => Tn-antigen [Golgi apparatus] + UDP [Golgi apparatus] | several | - | GALNT4 | -
(No1) | pmet_HMR_7438 [Golgi apparatus] + 119.048 prot_Q9NS00 [extracellular] => T-antigen [Golgi apparatus] + UDP [Golgi apparatus] | several | - | C1GALT1 | -
(No2) | pmet_HMR_7438 [Golgi apparatus] + 119.048 prot_Q96EU7 [extracellular] => T-antigen [Golgi apparatus] + UDP [Golgi apparatus] | several | - | C1GALT1C1 | -
(No1) | 0.42889 prot_O95395 [extracellular] + pmet_HMR_7440 [Golgi apparatus] => core 2 [Golgi apparatus] + UDP [Golgi apparatus] | several | - | GCNT3 | -
(No2) | 0.42889 prot_Q9P109 [extracellular] + pmet_HMR_7440 [Golgi apparatus] => core 2 [Golgi apparatus] + UDP [Golgi apparatus] | several | - | GCNT4 | -
(No3) | 0.42889 prot_Q02742 [extracellular] + pmet_HMR_7440 [Golgi apparatus] => core 2 [Golgi apparatus] + UDP [Golgi apparatus] | several | - | GCNT1 | -
(No1) | pmet_HMR_1532 [cytosol] + 2.89352e-08 prot_O95749 [extracellular] => dimethylallyl-PP [cytosol] + farnesyl-PP [cytosol] | several | - | GGPS1 | -
(No2) | pmet_HMR_1532 [cytosol] + 0.000244279 prot_P14324 [extracellular] => dimethylallyl-PP [cytosol] + farnesyl-PP [cytosol] | several | - | FDPS | -
(No1) | pmet_HMR_7265 [cytosol] + 8.25001e-06 prot_Q9NP73 [extracellular] => N,N-chitobiosyldiphosphodolichol [cytosol] + UDP [cytosol] | several | - | ALG13 | -
(No2) | pmet_HMR_7265 [cytosol] + 8.25001e-06 prot_Q96F25 [extracellular] => N,N-chitobiosyldiphosphodolichol [cytosol] + UDP [cytosol] | several | - | ALG14 | -
(No1) | pmet_HMR_7271 [cytosol] + 95.7854 prot_O60762 [extracellular] => dolichyl-phosphate-D-mannose [cytosol] + GDP [cytosol] | several | - | DPM1 | -
(No2) | pmet_HMR_7271 [cytosol] + 95.7854 prot_O94777 [extracellular] => dolichyl-phosphate-D-mannose [cytosol] + GDP [cytosol] | several | - | DPM2 | -
(No3) | pmet_HMR_7271 [cytosol] + 95.7854 prot_Q9P2X0 [extracellular] => dolichyl-phosphate-D-mannose [cytosol] + GDP [cytosol] | several | - | DPM3 | -
(No1) | 5.08751e-08 prot_Q5BKT4 [extracellular] + pmet_HMR_7281 [endoplasmic reticulum] => (Glc)3 (GlcNAc)2 (Man)9 (PP-Dol)1 [endoplasmic reticulum] + dolichyl-phosphate [endoplasmic reticulum] | several | - | ALG10 | -
(No2) | pmet_HMR_7281 [endoplasmic reticulum] + 5.08751e-08 prot_Q5I7T1 [extracellular] => (Glc)3 (GlcNAc)2 (Man)9 (PP-Dol)1 [endoplasmic reticulum] + dolichyl-phosphate [endoplasmic reticulum] | several | - | ALG10B | -
(No1) | pmet_HMR_7285 [endoplasmic reticulum] + 0.0241721 prot_Q13454 [extracellular] => (alpha-D-Glucosyl)3-(alpha-D-mannosyl)8-beta-D-mannosyl-diacetylchitobiosyl-L-asparagine (protein) [endoplasmic reticulum] + dolichyl-diphosphate [endoplasmic reticulum] | several | - | TUSC3 | -
(No2) | pmet_HMR_7285 [endoplasmic reticulum] + 0.0241721 prot_P04844 [extracellular] => (alpha-D-Glucosyl)3-(alpha-D-mannosyl)8-beta-D-mannosyl-diacetylchitobiosyl-L-asparagine (protein) [endoplasmic reticulum] + dolichyl-diphosphate [endoplasmic reticulum] | several | - | RPN2 | -
(No3) | pmet_HMR_7285 [endoplasmic reticulum] + 0.0241721 prot_P61803 [extracellular] => (alpha-D-Glucosyl)3-(alpha-D-mannosyl)8-beta-D-mannosyl-diacetylchitobiosyl-L-asparagine (protein) [endoplasmic reticulum] + dolichyl-diphosphate [endoplasmic reticulum] | several | - | DAD1 | -
(No4) | pmet_HMR_7285 [endoplasmic reticulum] + 0.0241721 prot_P46977 [extracellular] => (alpha-D-Glucosyl)3-(alpha-D-mannosyl)8-beta-D-mannosyl-diacetylchitobiosyl-L-asparagine (protein) [endoplasmic reticulum] + dolichyl-diphosphate [endoplasmic reticulum] | several | - | STT3A | -
(No5) | pmet_HMR_7285 [endoplasmic reticulum] + 0.0241721 prot_Q8TCJ2 [extracellular] => (alpha-D-Glucosyl)3-(alpha-D-mannosyl)8-beta-D-mannosyl-diacetylchitobiosyl-L-asparagine (protein) [endoplasmic reticulum] + dolichyl-diphosphate [endoplasmic reticulum] | several | - | STT3B | -
(No6) | pmet_HMR_7285 [endoplasmic reticulum] + 0.0241721 prot_P04843 [extracellular] => (alpha-D-Glucosyl)3-(alpha-D-mannosyl)8-beta-D-mannosyl-diacetylchitobiosyl-L-asparagine (protein) [endoplasmic reticulum] + dolichyl-diphosphate [endoplasmic reticulum] | several | - | RPN1 | -
(No7) | pmet_HMR_7285 [endoplasmic reticulum] + 0.0241721 prot_P39656 [extracellular] => (alpha-D-Glucosyl)3-(alpha-D-mannosyl)8-beta-D-mannosyl-diacetylchitobiosyl-L-asparagine (protein) [endoplasmic reticulum] + dolichyl-diphosphate [endoplasmic reticulum] | several | - | DDOST | -
(No1) | pmet_HMR_7289 [endoplasmic reticulum] + 7.50751e-05 prot_P33908 [extracellular] => glucosyl-(alpha-D-mannosyl)7-beta-D-mannosyl-diacetylchitobiosyl-L-asparagine, isoform B (protein) [endoplasmic reticulum] + mannose [endoplasmic reticulum] | several | - | MAN1A1 | -
(No2) | pmet_HMR_7289 [endoplasmic reticulum] + 7.50751e-05 prot_Q9NR34 [extracellular] => glucosyl-(alpha-D-mannosyl)7-beta-D-mannosyl-diacetylchitobiosyl-L-asparagine, isoform B (protein) [endoplasmic reticulum] + mannose [endoplasmic reticulum] | several | - | MAN1C1 | -
(No3) | pmet_HMR_7289 [endoplasmic reticulum] + 7.50751e-05 prot_Q9UKM7 [extracellular] => glucosyl-(alpha-D-mannosyl)7-beta-D-mannosyl-diacetylchitobiosyl-L-asparagine, isoform B (protein) [endoplasmic reticulum] + mannose [endoplasmic reticulum] | several | - | MAN1B1 | -
(No4) | pmet_HMR_7289 [endoplasmic reticulum] + 7.50751e-05 prot_O60476 [extracellular] => glucosyl-(alpha-D-mannosyl)7-beta-D-mannosyl-diacetylchitobiosyl-L-asparagine, isoform B (protein) [endoplasmic reticulum] + mannose [endoplasmic reticulum] | several | - | MAN1A2 | -
(No1) | 7.50751e-05 prot_P33908 [extracellular] + pmet_HMR_7291 [endoplasmic reticulum] => glucosyl-(alpha-D-mannosyl)6-beta-D-mannosyl-diacetylchitobiosyl-L-asparagine (protein) [endoplasmic reticulum] + mannose [endoplasmic reticulum] | several | - | MAN1A1 | -
(No2) | 7.50751e-05 prot_Q9NR34 [extracellular] + pmet_HMR_7291 [endoplasmic reticulum] => glucosyl-(alpha-D-mannosyl)6-beta-D-mannosyl-diacetylchitobiosyl-L-asparagine (protein) [endoplasmic reticulum] + mannose [endoplasmic reticulum] | several | - | MAN1C1 | -
(No3) | 7.50751e-05 prot_Q9UKM7 [extracellular] + pmet_HMR_7291 [endoplasmic reticulum] => glucosyl-(alpha-D-mannosyl)6-beta-D-mannosyl-diacetylchitobiosyl-L-asparagine (protein) [endoplasmic reticulum] + mannose [endoplasmic reticulum] | several | - | MAN1B1 | -
(No4) | 7.50751e-05 prot_O60476 [extracellular] + pmet_HMR_7291 [endoplasmic reticulum] => glucosyl-(alpha-D-mannosyl)6-beta-D-mannosyl-diacetylchitobiosyl-L-asparagine (protein) [endoplasmic reticulum] + mannose [endoplasmic reticulum] | several | - | MAN1A2 | -
(No1) | 7.50751e-05 prot_P33908 [extracellular] + pmet_HMR_7293 [endoplasmic reticulum] => (alpha-D-mannosyl)7-beta-D-mannosyl-diacetylchitobiosyl-L-asparagine, isoform B (protein) [endoplasmic reticulum] + mannose [endoplasmic reticulum] | several | - | MAN1A1 | -
(No2) | 7.50751e-05 prot_Q9NR34 [extracellular] + pmet_HMR_7293 [endoplasmic reticulum] => (alpha-D-mannosyl)7-beta-D-mannosyl-diacetylchitobiosyl-L-asparagine, isoform B (protein) [endoplasmic reticulum] + mannose [endoplasmic reticulum] | several | - | MAN1C1 | -
(No3) | 7.50751e-05 prot_Q9UKM7 [extracellular] + pmet_HMR_7293 [endoplasmic reticulum] => (alpha-D-mannosyl)7-beta-D-mannosyl-diacetylchitobiosyl-L-asparagine, isoform B (protein) [endoplasmic reticulum] + mannose [endoplasmic reticulum] | several | - | MAN1B1 | -
(No4) | 7.50751e-05 prot_O60476 [extracellular] + pmet_HMR_7293 [endoplasmic reticulum] => (alpha-D-mannosyl)7-beta-D-mannosyl-diacetylchitobiosyl-L-asparagine, isoform B (protein) [endoplasmic reticulum] + mannose [endoplasmic reticulum] | several | - | MAN1A2 | -
(No1) | 7.50751e-05 prot_P33908 [extracellular] + pmet_HMR_7308 [Golgi apparatus] => (alpha-D-mannosyl)7-beta-D-mannosyl-diacetylchitobiosyl-L-asparagine, isoform A (protein) [Golgi apparatus] + mannose [Golgi apparatus] | several | - | MAN1A1 | -
(No2) | 7.50751e-05 prot_Q9NR34 [extracellular] + pmet_HMR_7308 [Golgi apparatus] => (alpha-D-mannosyl)7-beta-D-mannosyl-diacetylchitobiosyl-L-asparagine, isoform A (protein) [Golgi apparatus] + mannose [Golgi apparatus] | several | - | MAN1C1 | -
(No3) | 7.50751e-05 prot_Q9UKM7 [extracellular] + pmet_HMR_7308 [Golgi apparatus] => (alpha-D-mannosyl)7-beta-D-mannosyl-diacetylchitobiosyl-L-asparagine, isoform A (protein) [Golgi apparatus] + mannose [Golgi apparatus] | several | - | MAN1B1 | -
(No4) | 7.50751e-05 prot_O60476 [extracellular] + pmet_HMR_7308 [Golgi apparatus] => (alpha-D-mannosyl)7-beta-D-mannosyl-diacetylchitobiosyl-L-asparagine, isoform A (protein) [Golgi apparatus] + mannose [Golgi apparatus] | several | - | MAN1A2 | -
(No1) | 7.50751e-05 prot_P33908 [extracellular] + pmet_HMR_7309 [Golgi apparatus] => (alpha-D-mannosyl)7-beta-D-mannosyl-diacetylchitobiosyl-L-asparagine, isoform C (protein) [Golgi apparatus] + mannose [Golgi apparatus] | several | - | MAN1A1 | -
(No2) | 7.50751e-05 prot_Q9NR34 [extracellular] + pmet_HMR_7309 [Golgi apparatus] => (alpha-D-mannosyl)7-beta-D-mannosyl-diacetylchitobiosyl-L-asparagine, isoform C (protein) [Golgi apparatus] + mannose [Golgi apparatus] | several | - | MAN1C1 | -
(No3) | 7.50751e-05 prot_Q9UKM7 [extracellular] + pmet_HMR_7309 [Golgi apparatus] => (alpha-D-mannosyl)7-beta-D-mannosyl-diacetylchitobiosyl-L-asparagine, isoform C (protein) [Golgi apparatus] + mannose [Golgi apparatus] | several | - | MAN1B1 | -
(No4) | 7.50751e-05 prot_O60476 [extracellular] + pmet_HMR_7309 [Golgi apparatus] => (alpha-D-mannosyl)7-beta-D-mannosyl-diacetylchitobiosyl-L-asparagine, isoform C (protein) [Golgi apparatus] + mannose [Golgi apparatus] | several | - | MAN1A2 | -
(No1) | 7.50751e-05 prot_P33908 [extracellular] + pmet_HMR_7310 [Golgi apparatus] => (alpha-D-mannosyl)6-beta-D-mannosyl-diacetylchitobiosyl-L-asparagine (protein) (A) [Golgi apparatus] + mannose [Golgi apparatus] | several | - | MAN1A1 | -
(No2) | 7.50751e-05 prot_Q9NR34 [extracellular] + pmet_HMR_7310 [Golgi apparatus] => (alpha-D-mannosyl)6-beta-D-mannosyl-diacetylchitobiosyl-L-asparagine (protein) (A) [Golgi apparatus] + mannose [Golgi apparatus] | several | - | MAN1C1 | -
(No3) | 7.50751e-05 prot_Q9UKM7 [extracellular] + pmet_HMR_7310 [Golgi apparatus] => (alpha-D-mannosyl)6-beta-D-mannosyl-diacetylchitobiosyl-L-asparagine (protein) (A) [Golgi apparatus] + mannose [Golgi apparatus] | several | - | MAN1B1 | -
(No4) | 7.50751e-05 prot_O60476 [extracellular] + pmet_HMR_7310 [Golgi apparatus] => (alpha-D-mannosyl)6-beta-D-mannosyl-diacetylchitobiosyl-L-asparagine (protein) (A) [Golgi apparatus] + mannose [Golgi apparatus] | several | - | MAN1A2 | -
(No1) | 7.50751e-05 prot_P33908 [extracellular] + pmet_HMR_7311 [Golgi apparatus] => (alpha-D-mannosyl)6-beta-D-mannosyl-diacetylchitobiosyl-L-asparagine (protein) (B1) [Golgi apparatus] + mannose [Golgi apparatus] | several | - | MAN1A1 | -
(No2) | 7.50751e-05 prot_Q9NR34 [extracellular] + pmet_HMR_7311 [Golgi apparatus] => (alpha-D-mannosyl)6-beta-D-mannosyl-diacetylchitobiosyl-L-asparagine (protein) (B1) [Golgi apparatus] + mannose [Golgi apparatus] | several | - | MAN1C1 | -
(No3) | 7.50751e-05 prot_Q9UKM7 [extracellular] + pmet_HMR_7311 [Golgi apparatus] => (alpha-D-mannosyl)6-beta-D-mannosyl-diacetylchitobiosyl-L-asparagine (protein) (B1) [Golgi apparatus] + mannose [Golgi apparatus] | several | - | MAN1B1 | -
(No4) | 7.50751e-05 prot_O60476 [extracellular] + pmet_HMR_7311 [Golgi apparatus] => (alpha-D-mannosyl)6-beta-D-mannosyl-diacetylchitobiosyl-L-asparagine (protein) (B1) [Golgi apparatus] + mannose [Golgi apparatus] | several | - | MAN1A2 | -
(No1) | 7.50751e-05 prot_P33908 [extracellular] + pmet_HMR_7312 [Golgi apparatus] => (alpha-D-mannosyl)6-beta-D-mannosyl-diacetylchitobiosyl-L-asparagine (protein) (B2) [Golgi apparatus] + mannose [Golgi apparatus] | several | - | MAN1A1 | -
(No2) | 7.50751e-05 prot_Q9NR34 [extracellular] + pmet_HMR_7312 [Golgi apparatus] => (alpha-D-mannosyl)6-beta-D-mannosyl-diacetylchitobiosyl-L-asparagine (protein) (B2) [Golgi apparatus] + mannose [Golgi apparatus] | several | - | MAN1C1 | -
(No3) | 7.50751e-05 prot_Q9UKM7 [extracellular] + pmet_HMR_7312 [Golgi apparatus] => (alpha-D-mannosyl)6-beta-D-mannosyl-diacetylchitobiosyl-L-asparagine (protein) (B2) [Golgi apparatus] + mannose [Golgi apparatus] | several | - | MAN1B1 | -
(No4) | 7.50751e-05 prot_O60476 [extracellular] + pmet_HMR_7312 [Golgi apparatus] => (alpha-D-mannosyl)6-beta-D-mannosyl-diacetylchitobiosyl-L-asparagine (protein) (B2) [Golgi apparatus] + mannose [Golgi apparatus] | several | - | MAN1A2 | -
(No1) | 7.50751e-05 prot_P33908 [extracellular] + pmet_HMR_7313 [Golgi apparatus] => (alpha-D-mannosyl)6-beta-D-mannosyl-diacetylchitobiosyl-L-asparagine (protein) (C) [Golgi apparatus] + mannose [Golgi apparatus] | several | - | MAN1A1 | -
(No2) | 7.50751e-05 prot_Q9NR34 [extracellular] + pmet_HMR_7313 [Golgi apparatus] => (alpha-D-mannosyl)6-beta-D-mannosyl-diacetylchitobiosyl-L-asparagine (protein) (C) [Golgi apparatus] + mannose [Golgi apparatus] | several | - | MAN1C1 | -
(No3) | 7.50751e-05 prot_Q9UKM7 [extracellular] + pmet_HMR_7313 [Golgi apparatus] => (alpha-D-mannosyl)6-beta-D-mannosyl-diacetylchitobiosyl-L-asparagine (protein) (C) [Golgi apparatus] + mannose [Golgi apparatus] | several | - | MAN1B1 | -
(No4) | 7.50751e-05 prot_O60476 [extracellular] + pmet_HMR_7313 [Golgi apparatus] => (alpha-D-mannosyl)6-beta-D-mannosyl-diacetylchitobiosyl-L-asparagine (protein) (C) [Golgi apparatus] + mannose [Golgi apparatus] | several | - | MAN1A2 | -
(No1) | 7.50751e-05 prot_P33908 [extracellular] + pmet_HMR_7314 [Golgi apparatus] => (alpha-D-mannosyl)6-beta-D-mannosyl-diacetylchitobiosyl-L-asparagine (protein) (C) [Golgi apparatus] + mannose [Golgi apparatus] | several | - | MAN1A1 | -
(No2) | 7.50751e-05 prot_Q9NR34 [extracellular] + pmet_HMR_7314 [Golgi apparatus] => (alpha-D-mannosyl)6-beta-D-mannosyl-diacetylchitobiosyl-L-asparagine (protein) (C) [Golgi apparatus] + mannose [Golgi apparatus] | several | - | MAN1C1 | -
(No3) | 7.50751e-05 prot_Q9UKM7 [extracellular] + pmet_HMR_7314 [Golgi apparatus] => (alpha-D-mannosyl)6-beta-D-mannosyl-diacetylchitobiosyl-L-asparagine (protein) (C) [Golgi apparatus] + mannose [Golgi apparatus] | several | - | MAN1B1 | -
(No4) | 7.50751e-05 prot_O60476 [extracellular] + pmet_HMR_7314 [Golgi apparatus] => (alpha-D-mannosyl)6-beta-D-mannosyl-diacetylchitobiosyl-L-asparagine (protein) (C) [Golgi apparatus] + mannose [Golgi apparatus] | several | - | MAN1A2 | -
(No1) | 7.50751e-05 prot_P33908 [extracellular] + pmet_HMR_7315 [Golgi apparatus] => (alpha-D-mannosyl)5-beta-D-mannosyl-diacetylchitobiosyl-L-asparagine (protein) (C) [Golgi apparatus] + mannose [Golgi apparatus] | several | - | MAN1A1 | -
(No2) | 7.50751e-05 prot_Q9NR34 [extracellular] + pmet_HMR_7315 [Golgi apparatus] => (alpha-D-mannosyl)5-beta-D-mannosyl-diacetylchitobiosyl-L-asparagine (protein) (C) [Golgi apparatus] + mannose [Golgi apparatus] | several | - | MAN1C1 | -
(No3) | 7.50751e-05 prot_Q9UKM7 [extracellular] + pmet_HMR_7315 [Golgi apparatus] => (alpha-D-mannosyl)5-beta-D-mannosyl-diacetylchitobiosyl-L-asparagine (protein) (C) [Golgi apparatus] + mannose [Golgi apparatus] | several | - | MAN1B1 | -
(No4) | 7.50751e-05 prot_O60476 [extracellular] + pmet_HMR_7315 [Golgi apparatus] => (alpha-D-mannosyl)5-beta-D-mannosyl-diacetylchitobiosyl-L-asparagine (protein) (C) [Golgi apparatus] + mannose [Golgi apparatus] | several | - | MAN1A2 | -
(No1) | 7.50751e-05 prot_P33908 [extracellular] + pmet_HMR_7316 [Golgi apparatus] => (alpha-D-mannosyl)5-beta-D-mannosyl-diacetylchitobiosyl-L-asparagine (protein) (B1) [Golgi apparatus] + mannose [Golgi apparatus] | several | - | MAN1A1 | -
(No2) | 7.50751e-05 prot_Q9NR34 [extracellular] + pmet_HMR_7316 [Golgi apparatus] => (alpha-D-mannosyl)5-beta-D-mannosyl-diacetylchitobiosyl-L-asparagine (protein) (B1) [Golgi apparatus] + mannose [Golgi apparatus] | several | - | MAN1C1 | -
(No3) | 7.50751e-05 prot_Q9UKM7 [extracellular] + pmet_HMR_7316 [Golgi apparatus] => (alpha-D-mannosyl)5-beta-D-mannosyl-diacetylchitobiosyl-L-asparagine (protein) (B1) [Golgi apparatus] + mannose [Golgi apparatus] | several | - | MAN1B1 | -
(No4) | 7.50751e-05 prot_O60476 [extracellular] + pmet_HMR_7316 [Golgi apparatus] => (alpha-D-mannosyl)5-beta-D-mannosyl-diacetylchitobiosyl-L-asparagine (protein) (B1) [Golgi apparatus] + mannose [Golgi apparatus] | several | - | MAN1A2 | -
(No1) | 7.50751e-05 prot_P33908 [extracellular] + pmet_HMR_7317 [Golgi apparatus] => (alpha-D-mannosyl)5-beta-D-mannosyl-diacetylchitobiosyl-L-asparagine (protein) (B1) [Golgi apparatus] + mannose [Golgi apparatus] | several | - | MAN1A1 | -
(No2) | 7.50751e-05 prot_Q9NR34 [extracellular] + pmet_HMR_7317 [Golgi apparatus] => (alpha-D-mannosyl)5-beta-D-mannosyl-diacetylchitobiosyl-L-asparagine (protein) (B1) [Golgi apparatus] + mannose [Golgi apparatus] | several | - | MAN1C1 | -
(No3) | 7.50751e-05 prot_Q9UKM7 [extracellular] + pmet_HMR_7317 [Golgi apparatus] => (alpha-D-mannosyl)5-beta-D-mannosyl-diacetylchitobiosyl-L-asparagine (protein) (B1) [Golgi apparatus] + mannose [Golgi apparatus] | several | - | MAN1B1 | -
(No4) | 7.50751e-05 prot_O60476 [extracellular] + pmet_HMR_7317 [Golgi apparatus] => (alpha-D-mannosyl)5-beta-D-mannosyl-diacetylchitobiosyl-L-asparagine (protein) (B1) [Golgi apparatus] + mannose [Golgi apparatus] | several | - | MAN1A2 | -

Subsystem: Transport